Folate Metabolism in an organism or community that the file does not name
Subsystem of iJL197 (jclachance/iJL208), a genome-scale metabolic model of an organism or community that the file does not name. It holds 5 reactions and 3 genes.

- 7,8-Dihydrofolate + NADP+ <-> Folate + NADPH in the cytosol. Dihydrofolate reductase, encoded by Mfl383.
- 5-Formyltetrahydrofolate + H+ <-> H2O + 5,10-Methenyltetrahydrofolate in the cytosol. Aminomethyltransferase (EC 2.1.2.10), no gene assigned.
- H2O + 5,10-Methenyltetrahydrofolate <-> 10-Formyltetrahydrofolate + H+ in the cytosol. methenyltetrahydrofolate cyclohydrolase (EC 1.5.1.15, 3.5.4.9), encoded by Mfl167.
- 5,10-Methylenetetrahydrofolate + NADP+ <-> 5,10-Methenyltetrahydrofolate + NADPH in the cytosol. methylenetetrahydrofolate dehydrogenase (NADP) (EC 1.5.1.5), encoded by Mfl167.
- 5-Formyltetrahydrofolate + ATP -> ADP + 5,10-Methenyltetrahydrofolate + Phosphate in the cytosol. 5-formethyltetrahydrofolate cyclo-ligase (EC 6.3.3.2), encoded by Mfl250.